SRR9205890.asm1 (Gibbons-Lab/2021_microbiome_course_data): Membrane Lipid Metabolism
Organism: an organism or community that the file does not name
30 reactions and 15 genes.
The model file names no subsystems; reactions are grouped by the subsystem or pathway that their identifiers have in BiGG, VMH, KEGG or MetaCyc, so a group may be only a fragment of its pathway.

- Acetyl-CoA + Dodecanoyl-CoA (n-C12:0CoA) ⇌ 3-Oxotetradecanoyl-CoA + Coenzyme A in the cytosol. Acetyl-CoA C-acyltransferase (dodecanoyl-CoA) (r) (EC 2.3.1.16, 2.3.1.9), no gene assigned.
- Acetyl-CoA + ATP + Bicarbonate → ADP + H+ + Malonyl CoA + Phosphate in the cytosol. Acetyl-CoA carboxylase (EC 6.4.1.2), encoded by k141_26_357 or k141_28_88 or k141_28_89 or k141_49_59 or k141_49_60 or (k141_10_4 and k141_28_88) or (k141_26_357 and k141_28_89) or (k141_28_88 and k141_28_89) or (k141_28_88 and k141_28_90) or (k141_28_88 and k141_49_61) or (k141_28_89 and k141_49_59) or (k141_28_89 and k141_49_60) or (k141_10_4 and k141_28_88 and k141_28_90).
- Acyl carrier protein + Malonyl CoA ⇌ Coenzyme A + Malonyl-[acyl-carrier protein] in the cytosol. Malonyl-CoA-ACP transacylase (EC 2.3.1.-, 2.3.1.0, 2.3.1.39, 2.3.1.85, 2.3.1.86), encoded by k141_26_497 or (k141_26_497 and k141_35_321).
- Flavin adenine dinucleotide oxidized + Hexanoyl-CoA (n-C6:0CoA) ⇌ Flavin adenine dinucleotide reduced + Trans-Hex-2-enoyl-CoA in the cytosol. Acyl-CoA dehydrogenase (hexanoyl-CoA) (EC 1.3.99.3), encoded by k141_48_28.
- (S)-3-Hydroxyhexanoyl-CoA ⇌ H2O + Trans-Hex-2-enoyl-CoA in the cytosol. 3-hydroxyacyl-CoA dehydratase (3-hydroxyhexanoyl-CoA) (EC 4.2.1.17, 4.2.1.74), encoded by k141_25_148.
- Flavin adenine dinucleotide oxidized + Octanoyl-CoA (n-C8:0CoA) ⇌ Flavin adenine dinucleotide reduced + Trans-Oct-2-enoyl-CoA in the cytosol. Acyl-CoA dehydrogenase (octanoyl-CoA) (EC 1.3.3.6, 1.3.8.7, 1.3.8.8, 1.3.99.-, 1.3.99.3), encoded by k141_48_28.
- (S)-3-Hydroxyoctanoyl-CoA ⇌ H2O + Trans-Oct-2-enoyl-CoA in the cytosol. 3-hydroxyacyl-CoA dehydratase (3-hydroxyoctanoyl-CoA) (EC 4.2.1.17, 4.2.1.74), encoded by k141_25_148.
- Decanoyl-CoA (n-C10:0CoA) + Flavin adenine dinucleotide oxidized ⇌ Trans-Dec-2-enoyl-CoA + Flavin adenine dinucleotide reduced in the cytosol. Acyl-CoA dehydrogenase (decanoyl-CoA) (EC 1.3.99.3), encoded by k141_48_28.
- (S)-3-Hydroxydecanoyl-CoA ⇌ Trans-Dec-2-enoyl-CoA + H2O in the cytosol. 3-hydroxyacyl-CoA dehydratase (3-hydroxydecanoyl-CoA) (EC 4.2.1.17, 4.2.1.74), encoded by k141_25_148.
- Dodecanoyl-CoA (n-C12:0CoA) + Flavin adenine dinucleotide oxidized ⇌ Trans-Dodec-2-enoyl-CoA + Flavin adenine dinucleotide reduced in the cytosol. Acyl-CoA dehydrogenase (dodecanoyl-CoA) (EC 1.3.3.6, 1.3.8.7, 1.3.8.8, 1.3.99.-, 1.3.99.3), encoded by k141_48_28.
- (S)-3-Hydroxydodecanoyl-CoA ⇌ Trans-Dodec-2-enoyl-CoA + H2O in the cytosol. 3-hydroxyacyl-CoA dehydratase (3-hydroxydodecanoyl-CoA) (EC 4.2.1.17, 4.2.1.74), encoded by k141_25_148.
- Flavin adenine dinucleotide oxidized + Tetradecanoyl-CoA (n-C14:0CoA) ⇌ Flavin adenine dinucleotide reduced + Trans-Tetradec-2-enoyl-CoA in the cytosol. Acyl-CoA dehydrogenase (tetradecanoyl-CoA) (EC 1.3.3.6, 1.3.8.7, 1.3.8.8, 1.3.8.9, 1.3.99.-, 1.3.99.3), encoded by k141_48_28.
- Tetradecenoyl-CoA (n-C14:1CoA) ⇌ Trans-Tetradec-2-enoyl-CoA in the cytosol. 3-cis-2-trans-enoyl-CoA isomerase (EC 5.3.3.8), encoded by k141_25_148.
- (S)-3-Hydroxytetradecanoyl-CoA ⇌ H2O + Trans-Tetradec-2-enoyl-CoA in the cytosol. 3-hydroxyacyl-CoA dehydratase (3-hydroxytetradecanoyl-CoA) (EC 4.2.1.17, 4.2.1.74), encoded by k141_25_148.
- Flavin adenine dinucleotide oxidized + Palmitoyl-CoA (n-C16:0CoA) ⇌ Flavin adenine dinucleotide reduced + Trans-Hexadec-2-enoyl-CoA in the cytosol. Acyl-CoA dehydrogenase (hexadecanoyl-CoA) (EC 1.3.3.6, 1.3.8.7, 1.3.8.8, 1.3.8.9, 1.3.99.-, 1.3.99.3), encoded by k141_48_28.
- Hexadecenoyl-CoA (n-C16:1CoA) ⇌ Trans-Hexadec-2-enoyl-CoA in the cytosol. 3-cis-2-trans-enoyl-CoA isomerase (EC 5.3.3.8), encoded by k141_25_148.
- (S)-3-Hydroxyhexadecanoyl-CoA ⇌ H2O + Trans-Hexadec-2-enoyl-CoA in the cytosol. 3-hydroxyacyl-CoA dehydratase (3-hydroxyhexadecanoyl-CoA) (EC 4.2.1.17, 4.2.1.74), encoded by k141_25_148.
- Flavin adenine dinucleotide oxidized + Stearoyl-CoA (n-C18:0CoA) ⇌ Flavin adenine dinucleotide reduced + Trans-Octadec-2-enoyl-CoA in the cytosol. Acyl-CoA dehydrogenase (octadecanoyl-CoA), encoded by k141_48_28.
- Octadecenoyl-CoA (n-C18:1CoA) ⇌ Trans-Octadec-2-enoyl-CoA in the cytosol. 3-cis-2-trans-enoyl-CoA isomerase (EC 5.3.3.8), encoded by k141_25_148.
- (S)-3-Hydroxyoctadecanoyl-CoA ⇌ H2O + Trans-Octadec-2-enoyl-CoA in the cytosol. 3-hydroxyacyl-CoA dehydratase (3-hydroxyoctadecanoyl-CoA) (EC 4.2.1.134, 4.2.1.17), encoded by k141_25_148.
- Acetoacetyl-CoA + H+ + Nicotinamide adenine dinucleotide - reduced ⇌ (S)-3-Hydroxybutanoyl-CoA + Nicotinamide adenine dinucleotide in the cytosol. 3-hydroxyacyl-CoA dehydrogenase (acetoacetyl-CoA) (EC 1.1.1.35), encoded by k141_38_16.
- (S)-3-Hydroxybutanoyl-CoA ⇌ Crotonoyl-CoA + H2O in the cytosol. 3-hydroxyacyl-CoA dehydratase (3-hydroxybutanoyl-CoA) (EC 4.2.1.150, 4.2.1.17, 4.2.1.55), encoded by k141_25_148.
- Crotonoyl-CoA + Flavin adenine dinucleotide reduced → Butanoyl-CoA + Flavin adenine dinucleotide oxidized in the cytosol. Acyl-CoA dehydrogenase (butanoyl-CoA), encoded by k141_48_26 or k141_48_27 or k141_48_28.
- Acetyl-CoA + Butanoyl-CoA ⇌ 3-Oxohexanoyl-CoA + Coenzyme A in the cytosol. Acetyl-CoA C-acyltransferase (butanoyl-CoA) (r) (EC 2.3.1.16, 2.3.1.9), no gene assigned.
- Butanoyl-CoA + Flavin adenine dinucleotide oxidized → Crotonoyl-CoA + Flavin adenine dinucleotide reduced in the cytosol. Acyl-CoA dehydrogenase (butanoyl-CoA) (EC 1.3.3.6, 1.3.8.1, 1.3.8.7, 1.3.99.-, 1.3.99.3), encoded by k141_48_28.
- Acetyl-CoA + Propanoyl-CoA ⇌ 3-Ocopentanoyl-CoA + Coenzyme A in the cytosol. Acetyl-CoA C-acyltransferase (3-oxovaleryl-CoA), no gene assigned.
- 3-Ocopentanoyl-CoA + H+ + Nicotinamide adenine dinucleotide - reduced ⇌ 3-Hydroxypentoyl-CoA + Nicotinamide adenine dinucleotide in the cytosol. 3-hydroxyacyl-CoA dehydrogenase (3-hydroxyacyl-CoA dehydrogenase (3-oxovaleryl-CoA)), no gene assigned.
- 3-Hydroxypentoyl-CoA ⇌ H2O + Pent-2-enoyl-CoA in the cytosol. 3-hydroxyacyl-CoA dehydratase (3-hydroxypentanoyl-CoA), encoded by k141_25_148.
- 3-Oxooctadecanoyl-CoA + H+ + Nicotinamide adenine dinucleotide - reduced ⇌ (S)-3-Hydroxyoctadecanoyl-CoA + Nicotinamide adenine dinucleotide in the cytosol. 3-hydroxyacyl-CoA dehydrogenase (3-oxooctadecanoyl-CoA), peroxisomal (EC 1.1.1.35), no gene assigned.
- (S)-3-Hydroxyoctadecanoyl-CoA + Nicotinamide adenine dinucleotide → 3-Oxooctadecanoyl-CoA + H+ + Nicotinamide adenine dinucleotide - reduced in the cytosol. 3-hydroxyacyl-CoA dehydrogenase (3-oxooctadecanoyl-CoA) (EC 1.1.1.35), encoded by k141_25_148.

Genes: k141_26_357, k141_28_88, k141_28_89, k141_49_59, k141_49_60, k141_10_4, k141_28_90, k141_49_61, k141_48_28, k141_48_26, k141_48_27, k141_25_148, k141_38_16, k141_26_497, k141_35_321